One subsystem of Pseudomonas_SEED_model (gregmedlock/psy_recon), a genome-scale metabolic model of an organism or community that the file does not name: 12 reactions and 8 genes.
The model file names no subsystems; reactions are grouped by the subsystem or pathway that their identifiers have in BiGG, VMH, KEGG or MetaCyc, so a group may be only a fragment of its pathway.

reaction | equation | compartment | EC | gene rule | PMID
dimethyallyl diphosphate:NADP+ oxidoreductase | NADPH + H+ + 1-Hydroxy-2-methyl-2-butenyl 4-diphosphate => H2O + NADP + DMAPP | cytosol_0 | 1.17.1.2 | PSPTO_0809 | -
Dimethylallyl-diphosphate:isopentenyl-diphosphate | Isopentenyldiphosphate + DMAPP => PPi + H+ + Geranyldiphosphate | cytosol_0 | 2.5.1.1 | unknown gene and PSPTO_0699 and unknown genes | -
Geranyl-diphosphate:isopentenyl-diphosphate geranyltrans-transferase | Isopentenyldiphosphate + Geranyldiphosphate => PPi + H+ + Farnesyldiphosphate | cytosol_0 | 2.5.1.10 | unknown genes and PSPTO_0699) or PSPTO_0699 | -
Undecaprenyl diphosphate synthase | 8 Isopentenyldiphosphate + Farnesyldiphosphate <=> 8 PPi + 8 H+ + Bactoprenyl diphosphate | cytosol_0 | 2.5.1.31 | PSPTO_1538 | -
1-Deoxy-D-xylulose-5-phosphate isomeroreductase | NADP + 2-C-methyl-D-erythritol4-phosphate <=> NADPH + H+ + 1-deoxy-D-xylulose5-phosphate | cytosol_0 | 1.1.1.267 | PSPTO_1540 | -
1-hydroxy-2-methyl-2-(E)-butenyl 4-diphosphate reductase (dmpp) | NADH + H+ + 1-Hydroxy-2-methyl-2-butenyl 4-diphosphate => H2O + NAD + DMAPP | cytosol_0 | 1.17.1.2 | PSPTO_0809 | -
ATP:(R)-mevalonate 5-phosphotransferase | ATP + Mevalonic acid <=> ADP + H+ + 5-phosphomevalonate | cytosol_0 | 2.7.1.36 | PSPTO_2701 | -
isopentenyl diphosphate NAD plus oxidoreductase | NADH + H+ + 1-Hydroxy-2-methyl-2-butenyl 4-diphosphate => H2O + NAD + Isopentenyldiphosphate | cytosol_0 | 1.17.1.2 | PSPTO_0809 | -
CTP: 2-C-Methyl-D-erythritol 4-phosphate cytidylyltransferase | CTP + 2-C-methyl-D-erythritol4-phosphate <=> PPi + 4--cytidine5-diphospho-2-C-methyl-D-erythritol | cytosol_0 | 2.7.7.60 | PSPTO_1556 | -
ATP 4 Cytidine 5 diphospho 2 C methyl D erythritol 2 phosphotransferase | ATP + 4--cytidine5-diphospho-2-C-methyl-D-erythritol <=> ADP + H+ + 2-phospho-4--cytidine5-diphospho-2-C-methyl-D-erythritol | cytosol_0 | 2.7.1.148 | PSPTO_1105 | -
2 Phospho 4 cytidine 5 diphospho 2 C methyl D erythritol CMP lyase cyclizing | 2-phospho-4--cytidine5-diphospho-2-C-methyl-D-erythritol <=> CMP + 2-C-methyl-D-erythritol2-4-cyclodiphosphate | cytosol_0 | 4.6.1.12 | PSPTO_1560 | -
isopentenyl-diphosphate:NAD(P)+ oxidoreductase | NADPH + H+ + 1-Hydroxy-2-methyl-2-butenyl 4-diphosphate => H2O + NADP + Isopentenyldiphosphate | cytosol_0 | 1.17.1.2 | PSPTO_0809 | -

Subsystem: Terpenoid backbone biosynthesis